AUG15_reduced_model_CF_ZeLa_P2_Bio146 (LewisLabUCSD/iCHO3K): genome-scale metabolic model of an organism or community that the file does not name
File AUG15_reduced_model_CF_ZeLa_P2_Bio146.mat in the GitHub repository LewisLabUCSD/iCHO3K.

The model has 4715 reactions, 3120 metabolites and 2293 genes. Metabolites by compartment: cytosol 1027, mitochondrion 669, endoplasmic reticulum 380, peroxisome 331, extracellular space 263, lysosome 211, Golgi apparatus 180, nucleus 58, mitochondrial intermembrane space 1.

Subsystems (reactions, genes):
- FATTY ACID METABOLISM: 1278, 122
- TRANSPORT, EXTRACELLULAR: 873, 202
- TRANSPORT, MITOCHONDRIAL: 283, 62
- CHOLESTEROL METABOLISM: 181, 33
- NUCLEOTIDE METABOLISM: 161, 160
- TRANSPORT, ENDOPLASMIC RETICULAR: 108, 32
- UNASSIGNED: 105, 526
- EXTRACELLULAR EXCHANGE: 97, 0
- KERATAN SULFATE METABOLISM: 75, 12
- N-GLYCAN METABOLISM: 73, 66
- GLYCEROPHOSPHOLIPID METABOLISM: 73, 118
- EXCHANGE/DEMAND/SINK: 64, 30
- TRANSPORT, PEROXISOMAL: 62, 28
- TRANSPORT, LYSOSOMAL: 60, 36
- KERATAN SULFATE SYNTHESIS: 59, 23
- BILE ACID SYNTHESIS: 55, 43
- INOSITOL PHOSPHATE METABOLISM: 50, 103
- SPHINGOLIPID METABOLISM: 47, 98
- CHONDROITIN SULFATE DEGRADATION: 44, 13
- CHONDROITIN SYNTHESIS: 44, 40
- EICOSANOID METABOLISM: 42, 36
- GLYCOLYSIS/GLUCONEOGENESIS: 41, 87
- FOLATE METABOLISM: 36, 10
- PURINE METABOLISM: 35, 29
- GLYCOSPHINGOLIPID METABOLISM: 35, 45
- TRANSPORT, GOLGI APPARATUS: 33, 25
- VALINE, LEUCINE, AND ISOLEUCINE METABOLISM: 31, 39
- PENTOSE PHOSPHATE PATHWAY: 28, 29
- TRANSPORT, NUCLEAR: 28, 2
- PYRIMIDINE METABOLISM: 28, 31
- ARGININE AND PROLINE METABOLISM: 27, 25
- HEPARAN SULFATE DEGRADATION: 27, 8
- NAD METABOLISM: 25, 38
- TRYPTOPHAN METABOLISM: 24, 29
- PHOSPHATIDYLINOSITOL PHOSPHATE METABOLISM: 23, 25
- METHIONINE AND CYSTEINE METABOLISM: 21, 26
- AMINOSUGAR METABOLISM: 21, 18
- PYRUVATE METABOLISM: 21, 32
- CITRIC ACID CYCLE: 19, 27
- UBIQUINONE AND OTHER TERPENOID-QUINONE SYNTHESIS: 19, 7
- FRUCTOSE AND MANNOSE METABOLISM: 19, 25
- COA METABOLISM: 19, 13
- TYROSINE METABOLISM: 18, 32
- GLUTATHIONE METABOLISM: 17, 20
- UREA CYCLE: 16, 23
- GLYCINE, SERINE, ALANINE AND THREONINE METABOLISM: 14, 17
- TETRAHYDROBIOPTERIN METABOLISM: 14, 6
- PORPHYRIN METABOLISM: 13, 14
- ARACHIDONIC ACID METABOLISM: 11, 15
- PHENYLALANINE METABOLISM: 10, 28
- VITAMIN B6 METABOLISM: 10, 5
- GALACTOSE METABOLISM: 10, 17
- GLUTAMATE METABOLISM: 9, 13
- O-GLYCAN SYNTHESIS: 9, 28
- PROTEIN ASSEMBLY: 9, 19
- STARCH AND SUCROSE METABOLISM: 9, 9
- GLYCEROLIPID METABOLISM: 9, 20
- PROPANOATE METABOLISM: 9, 17
- LYSINE METABOLISM: 8, 9
- ALANINE AND ASPARTATE METABOLISM: 7, 7
- BETA-ALANINE METABOLISM: 7, 17
- STEROID METABOLISM: 7, 14
- BIOMASS: 6, 60
- SQUALENE AND CHOLESTEROL SYNTHESIS: 6, 7
- BLOOD GROUP SYNTHESIS: 6, 13
- C5-BRANCHED DIBASIC ACID METABOLISM: 6, 4
- GLYOXYLATE AND DICARBOXYLATE METABOLISM: 5, 7
- VITAMIN B2 METABOLISM: 5, 5
- HYALURONAN METABOLISM: 5, 9
- GLYCOSYLPHOSPHATIDYLINOSITOL-ANCHOR BIOSYNTHESIS: 5, 5
- INTRACELLULAR SOURCE/SINK: 5, 0
- OXIDATIVE PHOSPHORYLATION: 4, 43
- VITAMIN A METABOLISM: 4, 4
- TAURINE AND HYPOTAURINE METABOLISM: 4, 5
- R GROUP SYNTHESIS: 4, 0
- PROTEIN MODIFICATION: 3, 199
- BUTANOATE METABOLISM: 3, 8
- NUCLEOTIDE SALVAGE PATHWAY: 3, 2
- CARNITINE SHUTTLE: 3, 2
- D-ALANINE METABOLISM: 3, 3
- ROS DETOXIFICATION: 3, 2
- PENTOSE AND GLUCURONATE INTERCONVERSIONS: 2, 2
- GLYCAN AND GLYCOSAMINOGLYCAN METABOLISM: 2, 4
- THIAMINE METABOLISM: 2, 1
- ASCORBATE AND ALDARATE METABOLISM: 2, 3
- ANDROGEN AND ESTROGEN SYNTHESIS AND METABOLISM: 2, 7
- SELENOAMINO ACID METABOLISM: 2, 1
- CYTOCHROME METABOLISM: 2, 9
- PROTEIN DEGRADATION: 2, 0
- INTRACELLULAR DEMAND: 2, 0
- METHIONINE METABOLISM: 1, 3
- AMINO ACID DERIVATIVE: 1, 3
- CYSTEINE METABOLISM: 1, 1
- FATTY ACID OXIDATION: 1, 3